SRR9274983.asm1 (Gibbons-Lab/2021_microbiome_course_data): Nicotinate and nicotinamide metabolism
Organism: an organism or community that the file does not name
3 reactions and 2 genes.
The model file names no subsystems; reactions are grouped by the subsystem or pathway that their identifiers have in BiGG, VMH, KEGG or MetaCyc, so a group may be only a fragment of its pathway.

1. L-aspartate oxidase (ASPO2), EC 1.4.1.21
   L-Aspartate + NAD+ → 2 H+ + Iminoaspartate + NADH  (cytosol)
   Genes: k141_76_52
   Rhea 42440, 42441; KEGG R07410; MetaNetX MNXR96089

2. L-aspartate oxidase (ASPO2y), EC 1.4.1.21
   L-Aspartate + NADP+ → 2 H+ + Iminoaspartate + NADPH  (cytosol)
   Genes: k141_76_52
   Rhea 42444, 42445; KEGG R07407; MetaNetX MNXR96090

3. NAPRTase (rev) (NAPRT), EC 2.4.2.11
   H+ + Nicotinate + 5-Phospho-alpha-D-ribose 1-diphosphate ⇌ Nicotinate D-ribonucleotide + Diphosphate  (cytosol)
   Genes: k141_156_4
   Rhea 13393, 13394; MetaNetX MNXR101910